1717.498 (emmamglass/Bacterial_Pathogens_GENRE_Database): phytyl diphosphate biosynthesis
Organism: Corynebacterium diphtheriae
3 reactions and 1 gene.
The model file names no subsystems; reactions are grouped by the subsystem or pathway that their identifiers have in BiGG, VMH, KEGG or MetaCyc, so a group may be only a fragment of its pathway.
The model names genes by KEGG entries, such as rom:EI983_05580. These are probably homologs, not this organism's own genes.

- NADPH + H+ + Geranylgeranyl diphosphate <-> Dihydrogeranylgeranyl diphosphate + NADP in the cytosol. RXN-7658 (EC 1.3.1.-), encoded by rom:EI983_05580.
- NADPH + H+ + Dihydrogeranylgeranyl diphosphate <-> NADP + Tetrahydrogeranylgeranyl diphosphate in the cytosol. RXN-7659 (EC 1.3.1.-), encoded by rom:EI983_05580.
- Tetrahydrogeranylgeranyl diphosphate + NADPH + H+ <-> NADP + Phytyl diphosphate in the cytosol. RXN-7660 (EC 1.3.1.-), encoded by rom:EI983_05580.